Methane metabolism in Corynebacterium massiliense DSM 45435
Subsystem of 1121364.3 (emmamglass/ProbioticsAndWomensHealth), a genome-scale metabolic model of Corynebacterium massiliense DSM 45435. It holds 7 reactions and 8 genes.
The model file names no subsystems; reactions are grouped by the subsystem or pathway that their identifiers have in BiGG, VMH, KEGG or MetaCyc, so a group may be only a fragment of its pathway.
Identifiers like cee:CENDO_04145 are KEGG genes, often of other species, which seem to stand in for this genome's matching genes.

reaction | equation | compartment | EC | gene rule | PMID
5,10-methylenetetrahydromethanopterin:glycine hydroxymethyltransferase | H4MPT + L-Serine <=> 5,10-Methylenetetrahydromethanopterin + H2O + Glycine | cytosol | 2.1.2.-, 2.1.2.1 | cee:CENDO_04145 | -
Fructose-Bisphosphate Aldolase, Putative | Glyceraldehyde3-phosphate + Glycerone-phosphate <=> D-fructose-1,6-bisphosphate | cytosol | 4.1.2.13 | cmin:NCTC10288_00267 | -
Fructose-1,6-Bisphosphatase, Putative / D-Fructose-1,6-Bisphosphate 1-Phosphohydrolase, Putative / Fbpase, Putative | H2O + D-fructose-1,6-bisphosphate <=> D-fructose-6-phosphate + Phosphate | cytosol | 3.1.3.11 | ccj:UL81_04355 | -
Phosphofructokinase | ATP + D-fructose-6-phosphate <=> ADP + H+ + D-fructose-1,6-bisphosphate | cytosol | 2.7.1.11 | csx:CSING_06105 | -
Coenzyme B:coenzyme M:methanophenazine oxidoreductase | CoM-S-S-CoB + Dihydromethanophenazine <=> HTP + Methanophenazine + CoM | cytosol | 1.8.98.1 | mmh:Mmah_0921 or grs:C7S20_14605 | -
carbon-monoxide,water:ferredoxin oxidoreductase | CO2 + 3 H+ + Reducedferredoxin <=> CO + H2O + Oxidizedferredoxin | cytosol | 1.2.7.4 | tki:TKV_c20110 | -
Methylamine:L-glutamate N-methyltransferase | Methanamine + L-Glutamate <=> N-Methyl-L-glutamate + NH3 | cytosol | 2.1.1.21 | gac:GACE_0276 | -

Genes: cee:CENDO_04145, cmin:NCTC10288_00267, ccj:UL81_04355, mmh:Mmah_0921, grs:C7S20_14605, tki:TKV_c20110, csx:CSING_06105, gac:GACE_0276